One subsystem of AGORA 1.03 Eggerthella sp. 1_3_56FAA, a genome-scale metabolic model of Eggerthella sp. 1_3_56FAA: 10 reactions and 9 genes.

1. beta-D-Glucose:NAD+ 1-oxoreductase
   beta D-glucose + NAD+ <-> Gluconolactone + H+ + NADH  (cytosol)
   Genes: 665943.3.peg.1509

2. beta-D-Glucose:NADP+ 1-oxoreductase
   beta D-glucose + NADP+ <-> Gluconolactone + H+ + NADPH  (cytosol)
   Genes: 665943.3.peg.1509

3. Phosphoribosylpyrophosphate Synthetase, EC 2.7.6.1
   ATP + alpha-D-Ribose 5-phosphate <-> AMP + H+ + 5-Phospho-alpha-D-ribose 1-diphosphate  (cytosol)
   Genes: 665943.3.peg.2343

4. Ribose-5-Phosphate Isomerase, EC 5.3.1.6
   alpha-D-Ribose 5-phosphate <-> D-ribulose 5-phosphate(2-)  (cytosol)
   Genes: 665943.3.peg.687

5. Ribulose 5-Phosphate 3-Epimerase, EC 5.1.3.1
   D-ribulose 5-phosphate(2-) <-> D-xylulose 5-phosphate(2-)  (cytosol)
   Genes: 665943.3.peg.283

6. Transketolase, EC 2.2.1.1
   alpha-D-Ribose 5-phosphate + D-xylulose 5-phosphate(2-) <-> Glyceraldehyde 3-phosphate + Sedoheptulose 7-phosphate  (cytosol)
   Genes: 665943.3.peg.486 and 665943.3.peg.487

7. Transaldolase, EC 2.2.1.2
   Glyceraldehyde 3-phosphate + Sedoheptulose 7-phosphate <-> D-Erythrose 4-phosphate + D-Fructose 6-phosphate  (cytosol)
   Genes: 665943.3.peg.632

8. Sedoheptulose 1,7-bisphosphate D-glyceraldehyde-3-phosphate-lyase, EC 4.1.2, 4.1.2.13
   Sedoheptulose 1,7-bisphosphate <-> Dihydroxyacetone phosphate + D-Erythrose 4-phosphate  (cytosol)
   Genes: 665943.3.peg.415

9. Transketolase, EC 2.2.1.1
   D-Erythrose 4-phosphate + D-xylulose 5-phosphate(2-) <-> D-Fructose 6-phosphate + Glyceraldehyde 3-phosphate  (cytosol)
   Genes: 665943.3.peg.486 and 665943.3.peg.487

10. ATPSedoheptulose 7-phosphate 1-phosphotransferase, EC 2.7.1, 2.7.1.11
   ATP + Sedoheptulose 7-phosphate -> ADP + H+ + Sedoheptulose 1,7-bisphosphate  (cytosol)
   Genes: 665943.3.peg.2318

Subsystem: Pentose phosphate pathway